Staphylococcus aureus RF122 SEED model (ModelSEED/ProjectNotebooks): Reactions with no subsystem (part 1 of 5)
Organism: Staphylococcus aureus RF122
574 reactions and 351 genes.

- H2O + 2-Acyl-sn-glycero-3-phosphoglycerol octadec-11-enoyl <-> H+ + Glycerophosphoglycerol + octadecenoate in the cytosol. Lysophospholipase L2 (2-acylglycerophosphoglycerol, n-C18:1) (EC 3.1.1.5), encoded by (peg.539) or (peg.1484).
- H2O + 2-Acyl-sn-glycero-3-phosphoglycerol octadecanoyl <-> H+ + Glycerophosphoglycerol + ocdca_C18H35O2 in the cytosol. Lysophospholipase L2 (2-acylglycerophosphoglycerol, n-C18:0) (EC 3.1.1.5), encoded by (peg.539) or (peg.1484).
- H2O + 1-Acyl-sn-glycero-3-phosphoglycerol dodecanoyl <-> H+ + ddca + Glycerophosphoglycerol in the cytosol. Lysophospholipase L1 (2-acylglycerophosphoglycerol, n-C12:0) (periplasm) (EC 3.1.1.5), encoded by (peg.539) or (peg.1484).
- H2O + 1-Acyl-sn-glycero-3-phosphoethanolamine dodecanoyl <-> H+ + Glycerophosphoethanolamine + ddca in the cytosol. Lysophospholipase L1 (2-acylglycerophosphoethanolamine, n-C12:0) (periplasm) (EC 3.1.1.5), encoded by (peg.539) or (peg.1484).
- H2O + 2-Acyl-sn-glycero-3-phosphoethanolamine hexadec-9-enoyl <-> H+ + Glycerophosphoethanolamine + hexadecenoate in the cytosol. Lysophospholipase L2 (2-acylglycerophosphoethanolamine, n-C16:1) (EC 3.1.1.5), encoded by (peg.539) or (peg.1484).
- H2O + 1-Acyl-sn-glycero-3-phosphoethanolamine hexadec-9-enoyl <-> H+ + Glycerophosphoethanolamine + hexadecenoate in the cytosol. Lysophospholipase L1 (2-acylglycerophosphoethanolamine, n-C16:1) (periplasm) (EC 3.1.1.5), encoded by (peg.539) or (peg.1484).
- H2O + L-2-Lysophosphatidylethanolamine <-> H+ + Glycerophosphoethanolamine + octadecenoate in the cytosol. Lysophospholipase L1 (2-acylglycerophosphoethanolamine, n-C18:1) (periplasm) (EC 3.1.1.5), encoded by (peg.539) or (peg.1484).
- H2O + 2-Acyl-sn-glycero-3-phosphoethanolamine octadec-11-enoyl <-> H+ + Glycerophosphoethanolamine + octadecenoate in the cytosol. Lysophospholipase L2 (2-acylglycerophosphoethanolamine, n-C18:1) (EC 3.1.1.5), encoded by (peg.539) or (peg.1484).
- H2O + 1-Acyl-sn-glycero-3-phosphoethanolamine tetradec-7-enoyl <-> H+ + Glycerophosphoethanolamine + tetradecenoate in the cytosol. Lysophospholipase L1 (2-acylglycerophosphoethanolamine, n-C14:1) (periplasm) (EC 3.1.1.5), encoded by (peg.539) or (peg.1484).
- H2O + 2-Acyl-sn-glycero-3-phosphoethanolamine tetradec-7-enoyl <-> H+ + Glycerophosphoethanolamine + tetradecenoate in the cytosol. Lysophospholipase L2 (2-acylglycerophosphoethanolamine, n-C14:1) (EC 3.1.1.5), encoded by (peg.539) or (peg.1484).
- H2O + 2-Acyl-sn-glycero-3-phosphoethanolamine (n-C18:0) <-> H+ + Glycerophosphoethanolamine + ocdca_C18H35O2 in the cytosol. Lysophospholipase L2 (2-acylglycerophosphoethanolamine, n-C18:0) (EC 3.1.1.5), encoded by (peg.539) or (peg.1484).
- H2O + 1-Acyl-sn-glycero-3-phosphoethanolamine hexadecanoyl <-> H+ + Palmitate + Glycerophosphoethanolamine in the cytosol. Lysophospholipase L1 (2-acylglycerophosphoethanolamine, n-C16:0) (periplasm) (EC 3.1.1.5), encoded by (peg.539) or (peg.1484).
- H2O + 1-Acyl-sn-glycero-3-phosphoglycerol hexadecanoyl <-> H+ + Palmitate + Glycerophosphoglycerol in the cytosol. Lysophospholipase L1 (2-acylglycerophosphoglycerol, n-C16:0) (periplasm) (EC 3.1.1.5), encoded by (peg.539) or (peg.1484).
- H2O + 2-hexadecanoyl-sn-glycerol 3-phosphate <-> H+ + Glycerol-3-phosphate + Palmitate in the cytosol. Lysophospholipase L2 (2-acylglycerophosphotidate, n-C16:0) (EC 3.1.1.5), encoded by (peg.539) or (peg.1484).
- H2O + 1-hexadec-9-enoyl-sn-glycerol 3-phosphate <-> H+ + Glycerol-3-phosphate + hexadecenoate in the cytosol. Lysophospholipase L1 (2-acylglycerophosphotidate, n-C16:1) (periplasm) (EC 3.1.1.5), encoded by (peg.539) or (peg.1484).
- H2O + 2-octadec-11-enoyl-sn-glycerol 3-phosphate <-> H+ + Glycerol-3-phosphate + octadecenoate in the cytosol. Lysophospholipase L2 (2-acylglycerophosphotidate, n-C18:1) (EC 3.1.1.5), encoded by (peg.539) or (peg.1484).
- Glycerol-3-phosphate + CDP-1,2-dioctadecanoylglycerol <-> CMP + Phosphatidylglycerophosphate dioctadecanoyl in the cytosol. Phosphatidylglycerol synthase (n-C18:0) (EC 2.7.8.5), encoded by peg.1467.
- H2O + 1-octadecanoyl-sn-glycerol 3-phosphate <-> H+ + Glycerol-3-phosphate + ocdca_C18H35O2 in the cytosol. Lysophospholipase L1 (2-acylglycerophosphotidate, n-C18:0) (periplasm) (EC 3.1.1.5), encoded by (peg.539) or (peg.1484).
- Glycerol-3-phosphate + Myristoyl-ACP -> ACP + 1-tetradecanoyl-sn-glycerol 3-phosphate in the cytosol. glycerol-3-phosphate acyltransferase (C14:0) (EC 2.3.1.15), encoded by peg.1594 and peg.1373.
- Isobutyryl-CoA + ACP <-> CoA + isobutyryl-ACP in the cytosol. 2-methylpropionyl-CoA:[acyl-carrier-protein] transferase (EC 2.3.1.0), encoded by peg.1374.
- H+ + Malonyl-acyl-carrierprotein- + isobutyryl-ACP -> CO2 + ACP + 4-methyl-3-oxo-pentanoyl-ACP in the cytosol. 2-methylpropionyl-ACP:malonyl-[acyl-carrier-protein] C-acyltransferase (decarboxylating) (EC 2.3.1.0), encoded by peg.946 and peg.946 and peg.947.
- Isovaleryl-CoA + ACP <-> CoA + isovaleryl-ACP in the cytosol. 3-methylbutanoyl-CoA:[acyl-carrier-protein] transferase (EC 2.3.1.0), encoded by peg.1374.
- H+ + Malonyl-acyl-carrierprotein- + isovaleryl-ACP -> CO2 + ACP + 5-methyl-3-oxo-hexanoyl-ACP in the cytosol. 3-methylbutanoyl-ACP:malonyl-[acyl-carrier-protein] C-acyltransferase (decarboxylating) (EC 2.3.1.0), encoded by peg.946 and peg.946 and peg.947.
- CoA + 14-methyl-pentadecanoyl-ACP <-> fa6coa + ACP in the cytosol. 14-methyl-pentadecanoyl-ACP:[acyl-carrier-protein] transferase (EC 2.3.1.0), encoded by peg.1374.
- fa6coa + 1-isohexadecanoyl-sn-glycerol 3-phosphate -> CoA + 1,2-diisohexadecanoyl-sn-glycerol 3-phosphate in the cytosol. isohexadecanoyl-1-acylglycerol-3-phosphate O-acyltransferase (EC 2.3.1.51), encoded by peg.1568.
- CTP + 1,2-diisohexadecanoyl-sn-glycerol 3-phosphate <-> PPi + CDP-1,2-diisohexadecanoylglycerol in the cytosol. isohexadecanoyl-phosphatidate cytidylyltransferase (EC 2.7.7.41), encoded by peg.1424.
- Glycerol-3-phosphate + CDP-1,2-diisohexadecanoylglycerol <-> CMP + Diisohexadecanoylphosphatidylglycerophosphate in the cytosol. isohexadecanoyl-CDPdiacylglycerol:sn-glycerol-3-phosphate 3-phosphatidyltransferase (EC 2.7.8.5), encoded by peg.1467.
- ATP + 1,2-Diisohexadecanoyl-sn-glycerol <-> ADP + 1,2-diisohexadecanoyl-sn-glycerol 3-phosphate in the cytosol. isohexadecanoyl-Diacylglycerol kinase (EC 2.7.1.107), encoded by peg.1304.
- Glycerol-3-phosphate + fa6coa -> CoA + 1-isohexadecanoyl-sn-glycerol 3-phosphate in the cytosol. isohexadecanoyl-glycerol-3-phosphate O-acyltransferase (EC 2.3.1.15), encoded by peg.1594 and peg.1373.
- CoA + 12-methyl-tridecanoyl-ACP <-> fa1coa + ACP in the cytosol. 12-methyl-tridecanoyl-ACP:[acyl-carrier-protein] transferase (EC 2.3.1.0), encoded by peg.1374.
- Glycerol-3-phosphate + fa1coa -> CoA + 1-isotetradecanoyl-sn-glycerol 3-phosphate in the cytosol. isotetradecanoyl-glycerol-3-phosphate O-acyltransferase (EC 2.3.1.15), encoded by peg.1594 and peg.1373.
- fa1coa + 1-isotetradecanoyl-sn-glycerol 3-phosphate -> CoA + 1,2-diisotetradecanoyl-sn-glycerol 3-phosphate in the cytosol. isotetradecanoyl-1-acylglycerol-3-phosphate O-acyltransferase (EC 2.3.1.51), encoded by peg.1568.
- ATP + 1,2-Diisotetradecanoyl-sn-glycerol <-> ADP + 1,2-diisotetradecanoyl-sn-glycerol 3-phosphate in the cytosol. isotetradecanoyl-Diacylglycerol kinase (EC 2.7.1.107), encoded by peg.1304.
- CTP + 1,2-diisotetradecanoyl-sn-glycerol 3-phosphate <-> PPi + CDP-1,2-diisotetradecanoylglycerol in the cytosol. isotetradecanoyl-phosphatidate cytidylyltransferase (EC 2.7.7.41), encoded by peg.1424.
- Glycerol-3-phosphate + CDP-1,2-diisotetradecanoylglycerol <-> CMP + Diisotetradecanoylphosphatidylglycerophosphate in the cytosol. isotetradecanoyl-CDPdiacylglycerol:sn-glycerol-3-phosphate 3-phosphatidyltransferase (EC 2.7.8.5), encoded by peg.1467.
- CoA + hexadecanoyl-acp <-> Palmitoyl-CoA + ACP in the cytosol. hexadecanoyl-ACP:[acyl-carrier-protein] transferase (EC 2.3.1.2), encoded by peg.1374.
- Glycerol-3-phosphate + Palmitoyl-CoA -> CoA + 1-hexadecanoyl-sn-glycerol 3-phosphate in the cytosol. palmitoyl-glycerol-3-phosphate O-acyltransferase (EC 2.3.1.15), encoded by peg.1594 and peg.1373.
- H2O + 1-hexadecanoyl-sn-glycerol 3-phosphate <-> H+ + Glycerol-3-phosphate + Palmitate in the cytosol. Lysophospholipase L1 (2-acylglycerophosphotidate, n-C16:0) (periplasm) (EC 3.1.1.5), encoded by (peg.539) or (peg.1484).
- H2O + 2-tetradecanoyl-sn-glycerol 3-phosphate <-> H+ + Glycerol-3-phosphate + Myristic acid in the cytosol. Lysophospholipase L2 (2-acylglycerophosphotidate, n-C14:0) (EC 3.1.1.5), encoded by (peg.539) or (peg.1484).
- Glycerol-3-phosphate + CDP-1,2-diisoheptadecanoylglycerol <-> CMP + Diisoheptadecanoylphosphatidylglycerophosphate in the cytosol. isoheptadecanoyl-CDPdiacylglycerol:sn-glycerol-3-phosphate 3-phosphatidyltransferase (EC 2.7.8.5), encoded by peg.1467.
- H2O + Diisoheptadecanoylphosphatidylglycerophosphate -> Phosphate + H+ + Diisoheptadecanoylphosphatidylglycerol in the cytosol. isoheptadecanoyl-Phosphatidylglycerophosphate phosphohydrolase (EC 3.1.3.27), encoded by INITIAL GAP FILLING.
- 2 Diisoheptadecanoylphosphatidylglycerol <-> Glycerol + Isoheptadecanoylcardiolipin (B. subtilis) in the cytosol. isoheptadecanoyl-cardiolipin synthase, encoded by (peg.1531) or (peg.1912).
- 2 Diisohexadecanoylphosphatidylglycerol <-> Glycerol + Isohexadecanoylcardiolipin (B. subtilis) in the cytosol. isohexadecanoyl-cardiolipin synthase, encoded by (peg.1531) or (peg.1912).
- 2 Diisopentadecanoylphosphatidylglycerol <-> Glycerol + Isopentadecanoylcardiolipin (B. subtilis) in the cytosol. isopentadecanoyl-cardiolipin synthase, encoded by (peg.1531) or (peg.1912).
- 2 Diisotetradecanoylphosphatidylglycerol <-> Glycerol + Isotetradecanoylcardiolipin (B. subtilis) in the cytosol. isotetradecanoyl-cardiolipin synthase, encoded by (peg.1531) or (peg.1912).
- 2 Phosphatidylglycerol dihexadecanoyl <-> Glycerol + Palmitoylcardiolipin (B. subtilis) in the cytosol. palmitoyl-cardiolipin synthase, encoded by (peg.1531) or (peg.1912).
- H2O + Glycerophosphoglycerol <-> Glycerol-3-phosphate + Glycerol in the cytosol. Glycerophosphodiester phosphodiesterase (Glycerophosphoglycerol) (EC 3.1.4.46), encoded by (peg.926) or (peg.387).
- Glycerol-3-phosphate + fa3coa -> CoA + 1-isopentadecanoyl-sn-glycerol 3-phosphate in the cytosol. isopentadecanoyl-glycerol-3-phosphate O-acyltransferase (EC 2.3.1.15), encoded by peg.1594 and peg.1373.
- fa3coa + 1-isopentadecanoyl-sn-glycerol 3-phosphate -> CoA + 1,2-diisopentadecanoyl-sn-glycerol 3-phosphate in the cytosol. isopentadecanoyl-1-acylglycerol-3-phosphate O-acyltransferase (EC 2.3.1.51), encoded by peg.1568.
- CTP + 1,2-diisopentadecanoyl-sn-glycerol 3-phosphate <-> PPi + CDP-1,2-diisopentadecanoylglycerol in the cytosol. isopentadecanoyl-phosphatidate cytidylyltransferase (EC 2.7.7.41), encoded by peg.1424.
- Glycerol-3-phosphate + CDP-1,2-diisopentadecanoylglycerol <-> CMP + Diisopentadecanoylphosphatidylglycerophosphate in the cytosol. isopentadecanoyl-CDPdiacylglycerol:sn-glycerol-3-phosphate 3-phosphatidyltransferase (EC 2.7.8.5), encoded by peg.1467.
- ATP + 1,2-Diisopentadecanoyl-sn-glycerol <-> ADP + 1,2-diisopentadecanoyl-sn-glycerol 3-phosphate in the cytosol. isopentadecanoyl-Diacylglycerol kinase (EC 2.7.1.107), encoded by peg.1304.
- Glycerol-3-phosphate + CDP-1,2-didodecanoylglycerol <-> CMP + Phosphatidylglycerophosphate didodecanoyl in the cytosol. Phosphatidylglycerol synthase (n-C12:0) (EC 2.7.8.5), encoded by peg.1467.
- Glycerol-3-phosphate + fa12coa -> CoA + 1-anteisoheptadecanoyl-sn-glycerol 3-phosphate in the cytosol. anteisoheptadecanoyl-glycerol-3-phosphate O-acyltransferase (EC 2.3.1.15), encoded by peg.1594 and peg.1373.
- fa12coa + 1-anteisoheptadecanoyl-sn-glycerol 3-phosphate -> CoA + 1,2-dianteisoheptadecanoyl-sn-glycerol 3-phosphate in the cytosol. anteisoheptadecanoyl-1-acylglycerol-3-phosphate O-acyltransferase (EC 2.3.1.51), encoded by peg.1568.
- CTP + 1,2-dianteisoheptadecanoyl-sn-glycerol 3-phosphate <-> PPi + CDP-1,2-dianteisoheptadecanoylglycerol in the cytosol. anteisoheptadecanoyl-phosphatidate cytidylyltransferase (EC 2.7.7.41), encoded by peg.1424.
- L-Serine + CDP-1,2-dianteisoheptadecanoylglycerol -> CMP + H+ + Dianteisoheptadecanoylphosphatidylserine in the cytosol. anteisoheptadecanoyl-CDPdiacylglycerol-serine O-phosphatidyltransferase (EC 2.7.8.8), encoded by INITIAL GAP FILLING.
- 2 H+ + Dianteisoheptadecanoylphosphatidylserine <-> CO2 + Dianteisoheptadecanoylphosphatidylethanolamine in the cytosol. anteisoheptadecanoyl-phosphatidylserine decarboxylase (EC 4.1.1.65), encoded by INITIAL GAP FILLING.
- 40 H2O + 2.09e-06 ATP + 1.59e-06 NAD + 1.42e-06 NADP + 1.38e-06 CoA + 5.97e-06 PPi + 1.34e-06 FAD + 4.27e-06 Pyridoxal phosphate + 2.63e-06 S-Adenosyl-L-methionine + 3.04e-06 AMP + 1.71e-06 Heme + 1.911e-05 Mn2+ + 2.38e-06 GDP + 1.644e-05 Zn2+ + 2.02e-06 GTP + 3.43e-06 GSH + 3.26e-06 CMP + 1.095e-05 Sulfate + 2.19e-06 CTP + 2.48e-06 TPP + 1.668e-05 Cu2+ + 2.628e-05 Ca2+ + 2.37e-06 Tetrahydrofolate + 2.62e-06 CDP + 3.003e-05 Cl- + 1.168e-05 Putrescine + 2.9e-06 GMP + 1.781e-05 Co2+ + 6.7e-07 Calomide + 2.23e-06 10-Formyltetrahydrofolate + 2.695e-05 K+ + 2.8e-06 Riboflavin + 4.379e-05 Mg + 7.1e-06 Spermidine + 2.3e-06 5-Methyltetrahydrofolate + 1.16e-06 Siroheme + 1.14e-06 Bactoprenyl diphosphate + 1.877e-05 Fe2+ + 1.877e-05 fe3 + 1.26e-06 hemeO + 1.12e-06 tcam + 0.026 DNA + 0.0655 mRNA + 0.528 Protein + 2.94e-06 ACP + 1.46e-06 2-Demethylmenaquinone 8 + 1.46e-06 Menaquinone 8 + 1.13e-05 phosphatidylethanolamine dioctadecanoyl + 1.09e-05 Phosphatidylglycerol dioctadecanoyl + 1.44e-06 Ubiquinone-8 + 1.63e-06 Heme D + 7.56e-06 Peptidoglycan polymer (n subunits) + 1.79e-06 glycerol teichoic acid (n=45), linked, unsubstituted + 1.3e-06 glycerol teichoic acid (n=45), linked, D-ala substituted + 9.57e-07 glycerol teichoic acid (n=45), linked, glucose substituted + 1.17e-05 Diisoheptadecanoylphosphatidylethanolamine + 1.17e-05 Dianteisoheptadecanoylphosphatidylethanolamine + 1.13e-05 Diisoheptadecanoylphosphatidylglycerol + 1.13e-05 Dianteisoheptadecanoylphosphatidylglycerol + 3.24e-06 Stearoyllipoteichoic acid (n=24), linked, unsubstituted + 3.26e-06 Isoheptadecanoyllipoteichoic acid (n=24), linked, unsubstituted + 3.26e-06 Anteisoheptadecanoyllipoteichoic acid (n=24), linked, unsubstituted + 1.76e-06 Stearoyllipoteichoic acid (n=24), linked, glucose substituted + 1.77e-06 Isoheptadecanoyllipoteichoic acid (n=24), linked, glucose substituted + 1.77e-06 Anteisoheptadecanoyllipoteichoic acid (n=24), linked, glucose substituted + 1.58e-06 Stearoyllipoteichoic acid (n=24), linked, N-acetyl-D-glucosamine + 1.58e-06 Isoheptadecanoyllipoteichoic acid (n=24), linked, N-acetyl-D-glucosamine + 1.58e-06 Anteisoheptadecanoyllipoteichoic acid (n=24), linked, N-acetyl-D-glucosamine + 2.37e-06 Stearoyllipoteichoic acid (n=24), linked, D-alanine substituted + 2.38e-06 Isoheptadecanoyllipoteichoic acid (n=24), linked, D-alanine substituted + 2.38e-06 Anteisoheptadecanoyllipoteichoic acid (n=24), linked, D-alanine substituted + 5.78e-06 Stearoylcardiolipin (B. subtilis) + 6.01e-06 Isoheptadecanoylcardiolipin (B. subtilis) + 6.01e-06 Anteisoheptadecanoylcardiolipin (B. subtilis) <-> 40 ADP + 40 Phosphate + 40 H+ + 6.7e-07 Dimethylbenzimidazole + 6.7e-07 Cobinamide + Biomass + 2.94e-06 apo-ACP + 1.1607e-05 Peptidoglycan polymer (n-1 subunits) in the cytosol. Biomass, encoded by GRAM POSITIVE BOF.
- Prenol-45n teichoic acid-glucose substituted + Peptidoglycan polymer (n-1 subunits) <-> Undecaprenylphosphate + glycerol teichoic acid (n=45), linked, glucose substituted in the cytosol. Teichoic acid (glucose substituted) export (EC 3.6.3.40), encoded by (peg.619 and peg.1746) or (peg.1746 and peg.1747 and peg.1746) or (peg.619 and peg.619 and peg.620) or (peg.1746 and peg.1747 and peg.619 and peg.620).
- Undecaprenylphosphate + UDP-N-acetylmuramoyl-L-alanyl-D-glutamyl-6-carboxy-L-lysyl-D-alanyl- D-alanine <-> UMP + Undecaprenyl-diphospho-N-acetylmuramoyl-L-alanyl-D-glutamyl-meso-2-6-diaminopimeloyl-D-alanyl-D-alanine in the cytosol. UDPMurAc(oyl-L-Ala-D-gamma-Glu-L-Lys-D-Ala-D-Ala):undecaprenyl- (EC 2.7.8.13), encoded by peg.1281.
- Uridine + dCTP <-> UMP + dCDP in the cytosol. dCTP:uridine 5'-phosphotransferase (EC 2.7.1.48), encoded by peg.1392.
- dGTP + Uridine <-> UMP + dGDP in the cytosol. dGTP:uridine 5'-phosphotransferase (EC 2.7.1.48), encoded by peg.1392.
- ITP + Uridine <-> IDP + UMP in the cytosol. ITP:uridine 5'-phosphotransferase (EC 2.7.1.48), encoded by peg.1392.
- ITP + Cytidine <-> CMP + IDP in the cytosol. ITP:cytidine 5'-phosphotransferase (EC 2.7.1.48), encoded by peg.1392.
- UTP + Uridine <-> UDP + UMP in the cytosol. UTP:uridine 5'-phosphotransferase (EC 2.7.1.48), encoded by peg.1392.
- Uridine + dUTP <-> UMP + dUDP in the cytosol. dUTP:uridine 5'-phosphotransferase (EC 2.7.1.48), encoded by peg.1392.
- dATP + Uridine <-> UMP + dADP in the cytosol. dATP:uridine 5'-phosphotransferase (EC 2.7.1.48), encoded by peg.1392.
- Undecaprenylphosphate + UDPMurAc(oyl-L-Ala-D-gamma-Glu-L-Lys-D-Ala-D-Ala) <-> UMP + MurAc(oyl-L-Ala-D-gamma-Glu-L-Lys-D-Ala-D-Ala)-diphospho- undecaprenol in the cytosol. UDPMurAc(oyl-L-Ala-D-gamma-Glu-L-Lys-D-Ala-D-Ala):undecaprenyl- (EC 2.7.8.13), encoded by peg.1281.
- Uridine + TTP <-> UMP + dTDP in the cytosol. dTTP:uridine 5'-phosphotransferase (EC 2.7.1.48), encoded by peg.1392.
- ATP + Uridine <-> ADP + UMP in the cytosol. ATP:uridine 5'-phosphotransferase (EC 2.7.1.48), encoded by peg.1392.
- UDP-N-acetylglucosamine + Undecaprenylphosphate <-> UMP + Undecaprenyl diphospho N-acetyl-glucosamine in the cytosol. UDP-N-acetylglucosamine:undecaprenylphosphate N-acetylglucosamine -1-phosphate transferase (EC 2.7.8.33), encoded by peg.778.
- GTP + Uridine <-> GDP + UMP in the cytosol. GTP:uridine 5'-phosphotransferase (EC 2.7.1.48), encoded by peg.1392.
- UDP-N-acetyl-D-mannosamine + Undecaprenyl diphospho N-acetyl-glucosamine <-> UDP + N-Acetyl-beta-D-mannosaminyl-1,4-N-acetyl-D- glucosaminyldiphosphoundecaprenol in the cytosol. UDP-N-acetyl-D-mannosamine:N-acetyl-beta-D- (EC 2.4.1.187), encoded by peg.618.
- 45 CDPglycerol + N-Acetyl-beta-D-mannosaminyl-1,4-N-acetyl-D- glucosaminyldiphosphoundecaprenol <-> 45 CMP + Prenol-45n teichoic acid in the cytosol. CDP-glycerol:poly(glycerophosphate) glycerophosphotransferase (EC 2.7.8.12), encoded by peg.621.
- 45 UDP-glucose + Prenol-45n teichoic acid <-> 45 UDP + Prenol-45n teichoic acid-glucose substituted in the cytosol. Poly(glycerol-phosphate) alpha-glucosyltransferase (EC 2.4.1.52), encoded by (peg.1020) or (peg.13).
- Prenol-45n teichoic acid + Peptidoglycan polymer (n-1 subunits) <-> Undecaprenylphosphate + glycerol teichoic acid (n=45), linked, unsubstituted in the cytosol. Teichoic acid (unsubstituted) export (EC 3.6.3.40), encoded by (peg.619 and peg.1746) or (peg.1746 and peg.1747 and peg.1746) or (peg.619 and peg.619 and peg.620) or (peg.1746 and peg.1747 and peg.619 and peg.620).
- Prenol-45n teichoic acid-alanine substituted + Peptidoglycan polymer (n-1 subunits) <-> Undecaprenylphosphate + glycerol teichoic acid (n=45), linked, D-ala substituted in the cytosol. Teichoic acid (D-alanine substituted) export (EC 3.6.3.40), encoded by (peg.619 and peg.1746) or (peg.1746 and peg.1747 and peg.1746) or (peg.619 and peg.619 and peg.620) or (peg.1746 and peg.1747 and peg.619 and peg.620).
- 45 ATP + 45 D-Alanine + Prenol-45n teichoic acid -> 45 PPi + 45 AMP + Prenol-45n teichoic acid-alanine substituted in the cytosol. D-alanine-poly(phosphoribitol) ligase (EC 6.1.1.13), encoded by peg.898 and peg.899 and peg.900 and peg.901 and peg.898 and peg.899 and peg.898 and peg.898 and peg.899 and peg.900.
- NAD + TTP <-> NADP + dTDP in the cytosol. NAD kinase (dTTP) (EC 2.7.1.23), encoded by peg.993.
- TTP + Cytidine <-> CMP + dTDP in the cytosol. dTTP:cytidine 5'-phosphotransferase (EC 2.7.1.48), encoded by peg.1392.
- UDP-N-acetylglucosamine + MurAc(oyl-L-Ala-D-gamma-Glu-L-Lys-D-Ala-D-Ala)-diphospho- undecaprenol <-> UDP + Undecaprenyl-diphospho-N-acetylmuramoyl-(N-acetylglucosamine)-L-alanyl-gamma-D-glutamyl-L-lysyl-D-alanyl-D-alanine in the cytosol. UDP-N-acetylglucosamine-N-acetylmuramyl-(pentapeptide)pyrophosphoryl-undecaprenol N-acetylglucosamine transferase (EC 2.4.1.227), encoded by peg.833.
- ATP + NH3 + Undecaprenyl-diphospho-N-acetylmuramoyl-(N-acetylglucosamine)-L-alanyl-gamma-D-glutamyl-L-lysyl-D-alanyl-D-alanine -> ADP + Phosphate + H+ + Undecaprenyl-diphospho-N-acetylmuramoyl-(N-acetylglucosamine)-L-alanyl-D-isoglutaminyl-L-lysyl-D-alanyl-D-alanine in the cytosol. Undecaprenyl-diphospho-N-acetylmuramoyl-(N-acetylglucosamine)- (EC 6.3.1.2), encoded by peg.1523.
- dATP + GMP <-> GDP + dADP in the cytosol. guanylate kinase (GMP:dATP) (EC 2.7.4.8), encoded by peg.1331.
- dATP + Cytidine <-> CMP + dADP in the cytosol. dATP:cytidine 5'-phosphotransferase (EC 2.7.1.48), encoded by peg.1392.
- ATP + dADP <-> ADP + dATP in the cytosol. ATP:nucleoside-diphosphate phosphatransferase (EC 2.7.4.6), encoded by peg.1077.
- 0.884 dATP + 0.6692 dGTP + 0.6684 dCTP + 0.8807 TTP <-> 3.1023 PPi + DNA in the cytosol. DNA synthesis, encoded by (peg.135 and peg.136 and peg.135 and peg.1298 and peg.1501 and peg.146 and peg.1349 and peg.1427 and peg.1378 and peg.331 and peg.87 and peg.1153 and peg.1595 and peg.131 and peg.1390 and peg.1782 and peg.1783 and peg.81 and peg.131 and peg.132 and peg.1334 and peg.1107 and peg.1782 and peg.1595 and peg.1596) or (peg.135 and peg.136 and peg.135 and peg.1298 and peg.1501 and peg.146 and peg.1349 and peg.1544 and peg.1378 and peg.331 and peg.87 and peg.1153 and peg.1595 and peg.131 and peg.1390 and peg.1782 and peg.1783 and peg.81 and peg.131 and peg.132 and peg.1334 and peg.1107 and peg.1782 and peg.1595 and peg.1596) or (peg.135 and peg.136 and peg.135 and peg.1298 and peg.1501 and peg.146 and peg.1349 and peg.1427 and peg.1378 and peg.1920 and peg.87 and peg.1153 and peg.1595 and peg.131 and peg.1390 and peg.1782 and peg.1783 and peg.81 and peg.131 and peg.132 and peg.1334 and peg.1107 and peg.1782 and peg.1595 and peg.1596) or (peg.135 and peg.136 and peg.135 and peg.1298 and peg.1501 and peg.146 and peg.1349 and peg.1544 and peg.1378 and peg.1920 and peg.87 and peg.1153 and peg.1595 and peg.131 and peg.1390 and peg.1782 and peg.1783 and peg.81 and peg.131 and peg.132 and peg.1334 and peg.1107 and peg.1782 and peg.1595 and peg.1596).
- dUTP + Cytidine <-> CMP + dUDP in the cytosol. dUTP:cytidine 5'-phosphotransferase (EC 2.7.1.48), encoded by peg.1392.
- ATP + dGDP <-> ADP + dGTP in the cytosol. ATP:nucleoside-diphosphate phosphatransferase (EC 2.7.4.6), encoded by peg.1077.
- dGTP + Cytidine <-> CMP + dGDP in the cytosol. dGTP:cytidine 5'-phosphotransferase (EC 2.7.1.48), encoded by peg.1392.
- dCTP + Cytidine <-> CMP + dCDP in the cytosol. dCTP:cytidine 5'-phosphotransferase (EC 2.7.1.48), encoded by peg.1392.
- UDP-N-acetylglucosamine + Undecaprenyl-diphospho-N-acetylmuramoyl-L-alanyl-D-glutamyl-meso-2-6-diaminopimeloyl-D-alanyl-D-alanine <-> UDP + Undecaprenyl-diphospho-N-acetylmuramoyl--N-acetylglucosamine-L-ala-D-glu-meso-2-6-diaminopimeloyl-D-ala-D-ala in the cytosol. UDP-N-acetylglucosamine-N-acetylmuramyl-(pentapeptide)pyrophosphoryl-undecaprenol N-acetylglucosamine transferase (EC 2.4.1.227), encoded by peg.833.
- Undecaprenyl-diphospho-N-acetylmuramoyl--N-acetylglucosamine-L-ala-D-glu-meso-2-6-diaminopimeloyl-D-ala-D-ala + Peptidoglycan polymer (n-1 subunits) <-> Bactoprenyl diphosphate + Peptidoglycan polymer (n subunits) in the cytosol. Peptidoglycan subunit synthesis, encoded by (peg.1061) or (peg.1571).
- ATP + NH3 + Undecaprenyl-diphospho-N-acetylmuramoyl--N-acetylglucosamine-L-ala-D-glu-meso-2-6-diaminopimeloyl-D-ala-D-ala -> ADP + Phosphate + H+ + Undecaprenyl-diphospho-N-acetylmuramoyl-(N-acetylglucosamine)-L-alanyl-D-glutaminyl-meso-2,6-diaminopimeloyl-D-alanyl-D-alanine in the cytosol. Undecaprenyl-diphospho-N-acetylmuramoyl-(N-acetylglucosamine)- (EC 6.3.1.2), encoded by peg.1523.
- 0.0006954 Dianteisoheptadecanoylphosphatidylethanolamine + 0.0007541 Dianteisopentadecanoylphosphatidylethanolamine <-> Anteisobranched phosphatidylethanolamine in the cytosol. Anteisobranched phosphatidylethanolamine synthesis, encoded by UNIVERSAL.
- Glycerol-3-phosphate + CDP-1,2-dianteisoheptadecanoylglycerol <-> CMP + Dianteisoheptadecanoylphosphatidylglycerophosphate in the cytosol. anteisoheptadecanoyl-CDPdiacylglycerol:sn-glycerol-3-phosphate 3-phosphatidyltransferase (EC 2.7.8.5), encoded by peg.1467.
- H2O + Dianteisoheptadecanoylphosphatidylglycerophosphate -> Phosphate + H+ + Dianteisoheptadecanoylphosphatidylglycerol in the cytosol. anteisoheptadecanoyl-Phosphatidylglycerophosphate phosphohydrolase (EC 3.1.3.27), encoded by INITIAL GAP FILLING.
- 0.0006676 Dianteisoheptadecanoylphosphatidylglycerol + 0.0007215 Dianteisopentadecanoylphosphatidylglycerol <-> Anteisobranched phosphatidylglycerol in the cytosol. Anteisobranched phosphatidylglycerol synthesis, encoded by UNIVERSAL.
- 2 Dianteisoheptadecanoylphosphatidylglycerol <-> Glycerol + Anteisoheptadecanoylcardiolipin (B. subtilis) in the cytosol. anteisoheptadecanoyl-cardiolipin synthase, encoded by (peg.1531) or (peg.1912).
- 2 Dianteisopentadecanoylphosphatidylglycerol <-> Glycerol + Anteisopentadecanoylcardiolipin (B. subtilis) in the cytosol. anteisopentadecanoyl-cardiolipin synthase, encoded by (peg.1531) or (peg.1912).
- 2 Phosphatidylglycerol dioctadecanoyl <-> Glycerol + Stearoylcardiolipin (B. subtilis) in the cytosol. stearoyl-cardiolipin synthase, encoded by (peg.1531) or (peg.1912).
- Glycerol [cytosol] <-> Glycerol [extracellular]. glycerol transport in/out via diffusion reversible, encoded by peg.1481.
- 2 Phosphatidylglycerol ditetradecanoyl <-> Glycerol + Myristoylcardiolipin (B. subtilis) in the cytosol. myristoyl-cardiolipin synthase, encoded by (peg.1531) or (peg.1912).
- 0.0002469 Palmitoylcardiolipin (B. subtilis) + 0.0002693 Myristoylcardiolipin (B. subtilis) + 0.000228 Stearoylcardiolipin (B. subtilis) <-> Unbranched cardiolipin in the cytosol. Unbranched cardiolipin synthesis, encoded by UNIVERSAL.
- 0.0003556 Anteisoheptadecanoylcardiolipin (B. subtilis) + 0.0003864 Anteisopentadecanoylcardiolipin (B. subtilis) <-> Anteisobranched cardiolipin in the cytosol. Anteisobranched cardiolipin synthesis, encoded by UNIVERSAL.
- ATP + 1,2-Dianteisoheptadecanoyl-sn-glycerol <-> ADP + 1,2-dianteisoheptadecanoyl-sn-glycerol 3-phosphate in the cytosol. anteisoheptadecanoyl-Diacylglycerol kinase (EC 2.7.1.107), encoded by peg.1304.
- H2O + 1-dodecanoyl-sn-glycerol 3-phosphate <-> H+ + Glycerol-3-phosphate + ddca in the cytosol. Lysophospholipase L1 (2-acylglycerophosphotidate, n-C12:0) (periplasm) (EC 3.1.1.5), encoded by (peg.539) or (peg.1484).
- H2O + 2-octadecanoyl-sn-glycerol 3-phosphate <-> H+ + Glycerol-3-phosphate + ocdca in the cytosol. Lysophospholipase L2 (2-acylglycerophosphotidate, n-C18:0) (EC 3.1.1.5), encoded by (peg.539) or (peg.1484).
- Glycerol-3-phosphate + Myristoyl-CoA -> CoA + 1-tetradecanoyl-sn-glycerol 3-phosphate in the cytosol. myristoyl-glycerol-3-phosphate O-acyltransferase (EC 2.3.1.15), encoded by peg.1594 and peg.1373.
- Myristoyl-CoA + 1-tetradecanoyl-sn-glycerol 3-phosphate -> CoA + 1,2-ditetradecanoyl-sn-glycerol 3-phosphate in the cytosol. myristoyl-1-acylglycerol-3-phosphate O-acyltransferase (EC 2.3.1.51), encoded by peg.1568.
- CTP + 1,2-ditetradecanoyl-sn-glycerol 3-phosphate <-> PPi + CDP-1,2-ditetradecanoylglycerol in the cytosol. CDP-diacylglycerol synthetase (n-C14:0) (EC 2.7.7.41), encoded by peg.1424.
- Glycerol-3-phosphate + CDP-1,2-ditetradecanoylglycerol <-> CMP + Phosphatidylglycerophosphate ditetradecanoyl in the cytosol. Phosphatidylglycerol synthase (n-C14:0) (EC 2.7.8.5), encoded by peg.1467.
- ATP + 1,2-Diacyl-sn-glycerol ditetradecanoyl <-> ADP + 1,2-ditetradecanoyl-sn-glycerol 3-phosphate in the cytosol. diacylglycerol kinase (n-C14:0) (EC 2.7.1.107), encoded by peg.1304.
- H2O + 1-tetradecanoyl-sn-glycerol 3-phosphate <-> H+ + Glycerol-3-phosphate + Myristic acid in the cytosol. Lysophospholipase L1 (2-acylglycerophosphotidate, n-C14:0) (periplasm) (EC 3.1.1.5), encoded by (peg.539) or (peg.1484).
- Glycerol-3-phosphate + Palmitoyl-ACP -> ACP + 1-hexadecanoyl-sn-glycerol 3-phosphate in the cytosol. glycerol-3-phosphate acyltransferase (C16:0) (EC 2.3.1.15), encoded by peg.1594 and peg.1373.
- CoA + 13-methyl-tetra-decanoyl-ACP <-> fa3coa + ACP in the cytosol. 13-methyl-tetra-decanoyl-ACP:[acyl-carrier-protein] transferase (EC 2.3.1.0), encoded by peg.1374.
- CoA + 12-methyl-tetra-decanoyl-ACP <-> fa4coa + ACP in the cytosol. 12-methyl-tetra-decanoyl-ACP:[acyl-carrier-protein] transferase (EC 2.3.1.0), encoded by peg.1374.
- Glycerol-3-phosphate + fa4coa -> CoA + 1-anteisopentadecanoyl-sn-glycerol 3-phosphate in the cytosol. anteisopentadecanoyl-glycerol-3-phosphate O-acyltransferase (EC 2.3.1.15), encoded by peg.1594 and peg.1373.
- fa4coa + 1-anteisopentadecanoyl-sn-glycerol 3-phosphate -> CoA + 1,2-dianteisopentadecanoyl-sn-glycerol 3-phosphate in the cytosol. anteisopentadecanoyl-1-acylglycerol-3-phosphate O-acyltransferase (EC 2.3.1.51), encoded by peg.1568.
- ATP + 1,2-Dianteisopentadecanoyl-sn-glycerol <-> ADP + 1,2-dianteisopentadecanoyl-sn-glycerol 3-phosphate in the cytosol. anteisopentadecanoyl-Diacylglycerol kinase (EC 2.7.1.107), encoded by peg.1304.
- CTP + 1,2-dianteisopentadecanoyl-sn-glycerol 3-phosphate <-> PPi + CDP-1,2-dianteisopentadecanoylglycerol in the cytosol. anteisopentadecanoyl-phosphatidate cytidylyltransferase (EC 2.7.7.41), encoded by peg.1424.
- Glycerol-3-phosphate + CDP-1,2-dianteisopentadecanoylglycerol <-> CMP + Dianteisopentadecanoylphosphatidylglycerophosphate in the cytosol. anteisopentadecanoyl-CDPdiacylglycerol:sn-glycerol-3-phosphate 3-phosphatidyltransferase (EC 2.7.8.5), encoded by peg.1467.
- 2-Methylbutyryl-CoA + ACP <-> CoA + 2-methylbutyryl-ACP in the cytosol. 2-methylbutanoyl-CoA:[acyl-carrier-protein] transferase (EC 2.3.1.0), encoded by peg.1374.
- H+ + Malonyl-acyl-carrierprotein- + 2-methylbutyryl-ACP -> CO2 + ACP + 4-methyl-3-oxo-hexanoyl-ACP in the cytosol. 4-methyl-3-oxo-hexanoyl-ACP:malonyl-[acyl-carrier-protein] C-acyltransferase (decarboxylating) (EC 2.3.1.0), encoded by peg.946 and peg.946 and peg.947.
- CoA + Myristoyl-ACP <-> Myristoyl-CoA + ACP in the cytosol. tetradecanoyl-ACP:[acyl-carrier-protein] transferase (EC 2.3.1.1), encoded by peg.1374.
- CoA + 14-methyl-hexa-decanoyl-ACP <-> fa12coa + ACP in the cytosol. 14-methyl-hexa-decanoyl-ACP:[acyl-carrier-protein] transferase (EC 2.3.1.0), encoded by peg.1374.
- CoA + 15-methyl-hexa-decanoyl-ACP <-> fa11coa + ACP in the cytosol. 15-methyl-hexa-decanoyl-ACP:[acyl-carrier-protein] transferase (EC 2.3.1.0), encoded by peg.1374.
- fa11coa + 1-isoheptadecanoyl-sn-glycerol 3-phosphate -> CoA + 1,2-diisoheptadecanoyl-sn-glycerol 3-phosphate in the cytosol. isoheptadecanoyl-1-acylglycerol-3-phosphate O-acyltransferase (EC 2.3.1.51), encoded by peg.1568.
- ATP + 1,2-Diisoheptadecanoyl-sn-glycerol <-> ADP + 1,2-diisoheptadecanoyl-sn-glycerol 3-phosphate in the cytosol. isoheptadecanoyl-Diacylglycerol kinase (EC 2.7.1.107), encoded by peg.1304.
- CTP + 1,2-diisoheptadecanoyl-sn-glycerol 3-phosphate <-> PPi + CDP-1,2-diisoheptadecanoylglycerol in the cytosol. isoheptadecanoyl-phosphatidate cytidylyltransferase (EC 2.7.7.41), encoded by peg.1424.
- L-Serine + CDP-1,2-diisoheptadecanoylglycerol -> CMP + H+ + Diisoheptadecanoylphosphatidylserine in the cytosol. isoheptadecanoyl-CDPdiacylglycerol-serine O-phosphatidyltransferase (EC 2.7.8.8), encoded by INITIAL GAP FILLING.
- 2 H+ + Diisoheptadecanoylphosphatidylserine <-> CO2 + Diisoheptadecanoylphosphatidylethanolamine in the cytosol. isoheptadecanoyl-phosphatidylserine decarboxylase (EC 4.1.1.65), encoded by INITIAL GAP FILLING.
- 0.0003477 Diisoheptadecanoylphosphatidylethanolamine + 0.0003937 Diisotetradecanoylphosphatidylethanolamine + 0.0003771 Diisopentadecanoylphosphatidylethanolamine + 0.0003618 Diisohexadecanoylphosphatidylethanolamine <-> Isobranched phosphatidylethanolamine in the cytosol. Isobranched phosphatidylethanolamine synthesis, encoded by UNIVERSAL.
- Glycerol-3-phosphate + fa11coa -> CoA + 1-isoheptadecanoyl-sn-glycerol 3-phosphate in the cytosol. isoheptadecanoyl-glycerol-3-phosphate O-acyltransferase (EC 2.3.1.15), encoded by peg.1594 and peg.1373.
- CoA + Octodecanoyl-ACP <-> strcoa + ACP in the cytosol. stearyl-ACP:[acyl-carrier-protein] transferase (EC 2.3.1.3), encoded by peg.1374.
- strcoa + 1-octadecanoyl-sn-glycerol 3-phosphate -> CoA + 1,2-dioctadecanoyl-sn-glycerol 3-phosphate in the cytosol. stearoyl-1-acylglycerol-3-phosphate O-acyltransferase (EC 2.3.1.51), encoded by peg.1568.
- CTP + 1,2-dioctadecanoyl-sn-glycerol 3-phosphate <-> PPi + CDP-1,2-dioctadecanoylglycerol in the cytosol. CDP-diacylglycerol synthetase (n-C18:0) (EC 2.7.7.41), encoded by peg.1424.
- ATP + 1,2-Diacyl-sn-glycerol dioctadecanoyl <-> ADP + 1,2-dioctadecanoyl-sn-glycerol 3-phosphate in the cytosol. diacylglycerol kinase (n-C18:0) (EC 2.7.1.107), encoded by peg.1304.
- Glycerol-3-phosphate + strcoa -> CoA + 1-octadecanoyl-sn-glycerol 3-phosphate in the cytosol. stearoyl-glycerol-3-phosphate O-acyltransferase (EC 2.3.1.15), encoded by peg.1594 and peg.1373.
- H2O + 1-octadecanoyl-sn-glycerol 3-phosphate <-> H+ + Glycerol-3-phosphate + ocdca in the cytosol. Lysophospholipase L1 (2-acylglycerophosphotidate, n-C18:0) (periplasm) (EC 3.1.1.5), encoded by (peg.539) or (peg.1484).
- Glycerol-3-phosphate + CDP-1,2-dihexadecanoylglycerol <-> CMP + Phosphatidylglycerophosphate dihexadecanoyl in the cytosol. Phosphatidylglycerol synthase (n-C16:0) (EC 2.7.8.5), encoded by peg.1467.
- H2O + 2-octadecanoyl-sn-glycerol 3-phosphate <-> H+ + Glycerol-3-phosphate + ocdca_C18H35O2 in the cytosol. Lysophospholipase L2 (2-acylglycerophosphotidate, n-C18:0) (EC 3.1.1.5), encoded by (peg.539) or (peg.1484).
- Glycerol-3-phosphate + Tetradecenoyl-ACP -> ACP + 1-tetradec-7-enoyl-sn-glycerol 3-phosphate in the cytosol. glycerol-3-phosphate acyltransferase (C14:1) (EC 2.3.1.15), encoded by peg.1594 and peg.1373.
- Tetradecenoyl-ACP + 1-tetradec-7-enoyl-sn-glycerol 3-phosphate -> ACP + 1,2-ditetradec-7-enoyl-sn-glycerol 3-phosphate in the cytosol. 1-tetradec-7-enoyl-sn-glycerol 3-phosphate O-acyltransferase (n-C14:1) (EC 2.3.1.51), encoded by peg.1568.
- ATP + 1,2-Diacyl-sn-glycerol ditetradec-7-enoyl <-> ADP + 1,2-ditetradec-7-enoyl-sn-glycerol 3-phosphate in the cytosol. diacylglycerol kinase (n-C14:1) (EC 2.7.1.107), encoded by peg.1304.
- CTP + 1,2-ditetradec-7-enoyl-sn-glycerol 3-phosphate <-> PPi + CDP-1,2-ditetradec-7-enoylglycerol in the cytosol. CDP-diacylglycerol synthetase (n-C14:1) (EC 2.7.7.41), encoded by peg.1424.
- Glycerol-3-phosphate + CDP-1,2-ditetradec-7-enoylglycerol <-> CMP + Phosphatidylglycerophosphate ditetradec-7-enoyl in the cytosol. Phosphatidylglycerol synthase (n-C14:1) (EC 2.7.8.5), encoded by peg.1467.
- H2O + 1-tetradec-7-enoyl-sn-glycerol 3-phosphate <-> H+ + Glycerol-3-phosphate + tetradecenoate in the cytosol. Lysophospholipase L1 (2-acylglycerophosphotidate, n-C14:1) (periplasm) (EC 3.1.1.5), encoded by (peg.539) or (peg.1484).
- Glycerol-3-phosphate + Dodecanoyl-ACP -> ACP + 1-dodecanoyl-sn-glycerol 3-phosphate in the cytosol. glycerol-3-phosphate acyltransferase (C12:0) (EC 2.3.1.15), encoded by peg.1594 and peg.1373.
- Dodecanoyl-ACP + 1-dodecanoyl-sn-glycerol 3-phosphate -> ACP + 1,2-didodecanoyl-sn-glycerol 3-phosphate in the cytosol. 1-tetradecanoyl-sn-glycerol 3-phosphate O-acyltransferase (n-C12:0) (EC 2.3.1.51), encoded by peg.1568.
- ATP + 1,2-Diacyl-sn-glycerol didodecanoyl <-> ADP + 1,2-didodecanoyl-sn-glycerol 3-phosphate in the cytosol. diacylglycerol kinase (n-C12:0) (EC 2.7.1.107), encoded by peg.1304.
- CTP + 1,2-didodecanoyl-sn-glycerol 3-phosphate <-> PPi + CDP-1,2-didodecanoylglycerol in the cytosol. CDP-diacylglycerol synthetase (n-C12:0) (EC 2.7.7.41), encoded by peg.1424.
- Glycerol-3-phosphate + CDP-1,2-dihexadec-9-enoylglycerol <-> CMP + Phosphatidylglycerophosphate dihexadec-9-enoyl in the cytosol. Phosphatidylglycerol synthase (n-C16:1) (EC 2.7.8.5), encoded by peg.1467.
- H2O + 2-tetradec-7-enoyl-sn-glycerol 3-phosphate <-> H+ + Glycerol-3-phosphate + tetradecenoate in the cytosol. Lysophospholipase L2 (2-acylglycerophosphotidate, n-C14:1) (EC 3.1.1.5), encoded by (peg.539) or (peg.1484).